A KEGG organism pathway
Organism: Streptococcus equi subsp. zooepidemicus MGCS10565 (Prokaryotes > Bacteria > Bacilli > Streptococcus)
Derived from the reference map by orthology, which does not show that the pathway is active here.

## Reactions
- Lactosylceramide => Glucosylceramide. Lactosylceramide + H2O <=> Glucosylceramide + D-Galactose (R03355, EC 3.2.1.23). Catalysed by beta-galactosidase: lacZ (Sez_1496).
- GM4 => Galactosylceramide. Galactosylceramide + N-Acetylneuraminate <=> GM4 + H2O (R04018, EC 3.2.1.18). Catalysed by sialidase-1: nanA (Sez_1425).
- GM3 => Lactosylceramide. Lactosylceramide + N-Acetylneuraminate <=> GM3 + H2O (R03491, EC 3.2.1.18). Catalysed by sialidase-1: nanA.

Name of this pathway: Sphingolipid metabolism - Streptococcus equi subsp. zooepidemicus MGCS10565
KEGG pathway sez00600
Class: Metabolism > Lipid metabolism
